One subsystem of Arnold2014_WT_Cntl_Loopless_tpt1 (HAHerrmann/FluxSamplingCol0Fum2), a genome-scale metabolic model of Arabidopsis thaliana: 20 reactions and 21 genes.

1. adenylate kinase, EC 2.7.4.3
   Adenosine triphosphate + Adenosine 5-phosphate → 2 Adenosine diphosphate  (cytosol)
   Genes: ADK [AT2G37250] or AT5G50370 or ADK1 [AT5G63400] Closed in the default model.

2. adenylate kinase, EC 2.7.4.3
   Adenosine 5-phosphate + Adenosine triphosphate → 2 Adenosine diphosphate  (chloroplast)
   Genes: AT5G35170 or ADK [AT2G37250] or AMK2 [AT5G47840] Closed in the default model.

3. Nucleoside-diphosphate kinase, EC 2.7.4.6
   Adenosine triphosphate + Guanosine diphosphate → Guanosine triphosphate + H+, proton + Adenosine diphosphate  (chloroplast)
   Genes: 6*(NDPK1 [AT4G09320] or NDPK2 [AT5G63310])
   Evidence: PMID 18823588

4. guanylate kinase, EC 2.7.4.8
   Guanosine 5-phosphate + Adenosine triphosphate + H+, proton → Guanosine diphosphate + Adenosine diphosphate  (cytosol)
   Genes: GK-1 [AT2G41880] or AGK2 [AT3G57550] Closed in the default model.

5. Ribonucleoside-diphosphate reductase, EC 1.17.4.1
   Reduced thioredoxin + Guanosine diphosphate → H2O, water + Oxidized thioredoxin + 2-Deoxyguanosine 5-diphosphate  (cytosol)
   Genes: 2*(RNR1 [AT2G21790]) and 2*(RNR2A [AT3G23580] or TSO2 [AT3G27060]) Closed in the default model.

6. Nucleoside-triphosphatase, EC 3.6.1.15
   Cytidine triphosphate + H2O, water → Orthophosphate + Cytidine diphosphate  (cytosol)
   Genes: APY1 [AT3G04080] Closed in the default model.

7. Ribonucleoside-diphosphate reductase, EC 1.17.4.1
   Reduced thioredoxin + Cytidine diphosphate → H2O, water + 2-Deoxycytidine 5-diphosphate + Oxidized thioredoxin  (cytosol)
   Genes: 2*(RNR1 [AT2G21790]) and 2*(RNR2A [AT3G23580] or TSO2 [AT3G27060]) Closed in the default model.

8. Deoxyuridine-triphosphatase, EC 3.6.1.23
   2-Deoxyuridine 5-triphosphate + H2O, water → Diphosphate, Pyrophosphate + 2 H+, proton + 2-Deoxyuridine 5-monophosphate  (cytosol)
   Genes: 3*(DUT1 [AT3G46940]) Closed in the default model.

9. UMP/CMP kinase, EC 2.7.4.14
   Uridine 5-phosphate + Adenosine triphosphate + H+, proton → Uridine diphosphate + Adenosine diphosphate  (cytosol)
   Genes: PYR6 [AT5G26667] Closed in the default model.

10. Ribonucleoside-diphosphate reductase, EC 1.17.4.1
   Reduced thioredoxin + Uridine diphosphate → H2O, water + 2-Deoxyuridine 5-diphosphate + Oxidized thioredoxin  (cytosol)
   Genes: 2*(RNR1 [AT2G21790]) and 2*(RNR2A [AT3G23580] or TSO2 [AT3G27060]) Closed in the default model.

11. Nucleoside-diphosphate kinase, EC 2.7.4.6
   2-Deoxyuridine 5-diphosphate + Adenosine triphosphate → Adenosine diphosphate + 2-Deoxyuridine 5-triphosphate  (cytosol)
   Genes: 6*(NDPK1 [AT4G09320] or NDPK2 [AT5G63310])
   Evidence: PMID 18823588 Closed in the default model.

12. Nucleoside-diphosphate kinase, EC 2.7.4.6
   Adenosine triphosphate + Uridine diphosphate → Adenosine diphosphate + H+, proton + Uridine triphosphate  (cytosol)
   Genes: 6*(NDPK1 [AT4G09320] or NDPK2 [AT5G63310])
   Evidence: PMID 18823588 Closed in the default model.

13. Ribonucleoside-diphosphate reductase, EC 1.17.4.1
   Reduced thioredoxin + Adenosine diphosphate + H+, proton → H2O, water + 2-Deoxyadenosine 5-diphosphate + Oxidized thioredoxin  (cytosol)
   Genes: 2*(RNR1 [AT2G21790]) and 2*(RNR2A [AT3G23580] or TSO2 [AT3G27060]) Closed in the default model.

14. Nucleoside-diphosphate kinase, EC 2.7.4.6
   2-Deoxyadenosine 5-diphosphate + Adenosine triphosphate → Adenosine diphosphate + 2-Deoxyadenosine 5-triphosphate  (cytosol)
   Genes: 6*(NDPK1 [AT4G09320] or NDPK2 [AT5G63310])
   Evidence: PMID 18823588 Closed in the default model.

15. Thymidine monophosphate kinase, EC 2.7.4.9
   Adenosine triphosphate + 2-Deoxythymidine 5-monophosphate + H+, proton → 2-Deoxythymidine 5-diphosphate + Adenosine diphosphate  (cytosol)
   Genes: ZEU1 [AT5G59440] Closed in the default model.

16. Nucleoside-diphosphate kinase, EC 2.7.4.6
   2-Deoxythymidine 5-diphosphate + Adenosine triphosphate → Adenosine diphosphate + 2-Deoxythymidine 5-triphosphate  (cytosol)
   Genes: 6*(NDPK1 [AT4G09320] or NDPK2 [AT5G63310])
   Evidence: PMID 18823588 Closed in the default model.

17. Thymidylate synthase, EC 2.1.1.45
   5,10-Methylenetetrahydrofolate + 2-Deoxyuridine 5-monophosphate → 2-Deoxythymidine 5-monophosphate + Dihydrofolate  (cytosol)
   Genes: THY-1 [AT2G16370] or AT2G21550 Closed in the default model.

18. Nucleoside-diphosphate kinase, EC 2.7.4.6
   2-Deoxycytidine 5-diphosphate + Adenosine triphosphate → Adenosine diphosphate + 2-Deoxycytidine 5-triphosphate  (cytosol)
   Genes: 6*(NDPK1 [AT4G09320] or NDPK2 [AT5G63310])
   Evidence: PMID 18823588 Closed in the default model.

19. Nucleoside-diphosphate kinase, EC 2.7.4.6
   2-Deoxyguanosine 5-diphosphate + Adenosine triphosphate → Adenosine diphosphate + 2-Deoxyguanosine 5-triphosphate  (cytosol)
   Genes: 6*(NDPK1 [AT4G09320] or NDPK2 [AT5G63310])
   Evidence: PMID 18823588 Closed in the default model.

20. Nucleoside-diphosphate kinase, EC 2.7.4.6
   Adenosine triphosphate + Guanosine diphosphate → Adenosine diphosphate + H+, proton + Guanosine triphosphate  (cytosol)
   Genes: 6*(NDPK1 [AT4G09320] or NDPK2 [AT5G63310])
   Evidence: PMID 18823588 Closed in the default model.

Genes: ADK, AT5G50370, ADK1, AT5G35170, AMK2, GK-1, AGK2, PYR6, APY1, 2*, RNR1, RNR2A, TSO2, 3*, DUT1, THY-1, AT2G21550, ZEU1, 6*, NDPK1, NDPK2

Subsystem: nucleotide metabolism